One subsystem of Lactobacillus johnsonii strain 117x (Tjmoutinho/Lactobacillus), a genome-scale metabolic model of Lactobacillus johnsonii: 8 reactions and 7 genes.
The model file names no subsystems; reactions are grouped by the subsystem or pathway that their identifiers have in BiGG, VMH, KEGG or MetaCyc, so a group may be only a fragment of its pathway.

reaction | equation | compartment | EC | gene rule | PMID
sn-Glycero-3-phosphocholine glycerophosphohydrolase | H2O + Glycerophosphocholine => H+ + Glycerol-3-phosphate + Choline | cytosol | 3.1.4.2, 3.1.4.46 | 33959_._332_._peg_._1229 or 33959_._332_._peg_._1884 | -
sn-Glycerol-3-phosphate:NADP+ 2-oxidoreductase | NADP + Glycerol-3-phosphate <=> NADPH + H+ + Glycerone-phosphate | cytosol | 1.1.1.94 | 33959_._332_._peg_._1069 or 33959_._332_._peg_._1069 | -
sn-Glycerol-3-phosphate:NAD+ 2-oxidoreductase | NAD + Glycerol-3-phosphate <=> NADH + H+ + Glycerone-phosphate | cytosol | 1.1.1.8, 1.1.1.94 | 33959_._332_._peg_._1069 or 33959_._332_._peg_._1069 | -
sn-Glycero-3-phosphoethanolamine glycerophosphohydrolase | H2O + Glycerophosphoethanolamine <=> H+ + Glycerol-3-phosphate + Aminoethanol | cytosol | 3.1.4.2, 3.1.4.46 | 33959_._332_._peg_._1229 or 33959_._332_._peg_._1884 | -
CTP:sn-glycerol-3-phosphate cytidylyltransferase | CTP + Glycerol-3-phosphate <=> PPi + CDPglycerol | cytosol | 2.7.7.39 | 33959_._332_._peg_._23 | -
ethanolamine ammonia-lyase (acetaldehyde-forming) | Aminoethanol <=> NH3 + Acetaldehyde | cytosol | 4.3.1.7 | 33959_._332_._peg_._937 | -
ATP:choline phosphotransferase | ATP + Choline <=> ADP + H+ + Phosphocholine | cytosol | 2.7.1.32 | 33959_._332_._peg_._1807 | -
CTP:ethanolamine-phosphate cytidylyltransferase | CTP + Phosphoethanolamine <=> PPi + CDPethanolamine | cytosol | 2.7.7.14 | 33959_._332_._peg_._1329 | -

Genes: 33959_._332_._peg_._937, 33959_._332_._peg_._1069, 33959_._332_._peg_._1229, 33959_._332_._peg_._1884, 33959_._332_._peg_._1329, 33959_._332_._peg_._1807, 33959_._332_._peg_._23

Subsystem: Glycerophospholipid metabolism